Metabolic pathways - Pelosinus sp. UFO1 (part 7 of 7)
KEGG pathway puf01100
Organism: Pelosinus sp. UFO1 (Prokaryotes > Bacteria > other Bacillota > Pelosinus)
Genes are placed on KEGG's reference pathway by orthology. The organism may not use every step.

Further reactions
3-D-Glucosyl-1,2-diacylglycerol <=> Diglucosyldiacylglycerol. 3-D-Glucosyl-1,2-diacylglycerol + UDP-glucose <=> Diglucosyldiacylglycerol + UDP (R04377, EC 2.4.1.315). Catalysed by processive 1,2-diacylglycerol beta-glucosyltransferase: UFO1_2592, UFO1_3704.
[Glycine cleavage system H]-N6-octanoyl-L-lysine <=> Dihydrolipoylprotein (R12691). Catalysed by lipoyl synthase: UFO1_2003; lipoyl synthase: UFO1_2004.
N-Acetyl-D-glucosamine 6-phosphate <=> D-Glucosamine 6-phosphate. N-Acetyl-D-glucosamine 6-phosphate + H2O <=> D-Glucosamine 6-phosphate + Acetate (R02059, EC 3.5.1.25). Catalysed by N-acetylglucosamine-6-phosphate deacetylase: UFO1_3318.
N-Acetyl-D-glucosamine 6-phosphate <=> N-Acetylmuramic acid 6-phosphate. (R)-Lactate + N-Acetyl-D-glucosamine 6-phosphate <=> N-Acetylmuramic acid 6-phosphate + H2O (R08555, EC 4.2.1.126). Catalysed by N-acetylmuramic acid 6-phosphate etherase: UFO1_3319.
Ethylene glycol <=> Glycolaldehyde. Ethylene glycol + NAD+ <=> Glycolaldehyde + NADH + H+ (R01781, EC 1.1.1.77). Catalysed by lactaldehyde reductase: UFO1_0900.
5-Dehydro-4-deoxy-D-glucuronate <=> (4S)-4,6-Dihydroxy-2,5-dioxohexanoate (R04383, EC 5.3.1.17). Catalysed by 4-deoxy-L-threo-5-hexosulose-uronate ketol-isomerase: UFO1_3805.
4-Deoxy-L-threo-hex-4-enopyranuronate <=> 5-Dehydro-4-deoxy-D-glucuronate (R13196, EC 4.2.99.25). Catalysed by unsaturated pyranuronate lyase: UFO1_0676.
Phosphatidylglycerophosphate <=> Phosphatidylglycerol. Phosphatidylglycerophosphate + H2O <=> Phosphatidylglycerol + Orthophosphate (R02029, EC 3.1.3.27). Catalysed by phosphatidylglycerophosphatase: UFO1_2252.
D-Glucose 6-phosphate <=> D-Glucose. ATP + D-Glucose <=> ADP + D-Glucose 6-phosphate (R00299, EC 2.7.1.1). Catalysed by hexokinase: UFO1_4440.
D-Glucose 6-phosphate <=> D-Fructose 6-phosphate (R00771, EC 5.3.1.9). Catalysed by glucose-6-phosphate isomerase: UFO1_3741, UFO1_4138.
D-Ornithine <=> 5-Amino-2-oxopentanoic acid. D-Ornithine + 2-Oxo acid <=> 5-Amino-2-oxopentanoic acid + D-Amino acid (R02459, EC 2.6.1.21). Catalysed by D-alanine transaminase: UFO1_1566.
Glutathione <=> Cys-Gly. Glutathione + H2O <=> Cys-Gly + L-Glutamate (R00494, EC 3.4.19.13). Catalysed by gamma-glutamyltranspeptidase / glutathione hydrolase: UFO1_1464.
Cys-Gly <=> Glycine + L-Cysteine. Cys-Gly + H2O <=> L-Cysteine + Glycine (R00899, EC 3.4.11.1). Catalysed by leucyl aminopeptidase: UFO1_2165.
Glutathione <=> (5-L-Glutamyl)-L-amino acid. Glutathione + L-Amino acid <=> Cys-Gly + (5-L-Glutamyl)-L-amino acid (R01262, EC 2.3.2.2). Catalysed by gamma-glutamyltranspeptidase / glutathione hydrolase: UFO1_1464.
R-S-Glutathione <=> R-S-Cysteinylglycine. R-S-Glutathione + H2O <=> R-S-Cysteinylglycine + L-Glutamate (R03916, EC 2.3.2.2). Catalysed by gamma-glutamyltranspeptidase / glutathione hydrolase: UFO1_1464.
R-S-Cysteinylglycine <=> S-Substituted L-cysteine. R-S-Cysteinylglycine + H2O <=> S-Substituted L-cysteine + Glycine (R04951, EC 3.4.11.1). Catalysed by leucyl aminopeptidase: UFO1_2165.
Glutathione disulfide <=> Glutathione. Hydrogen peroxide + 2 Glutathione <=> Glutathione disulfide + 2 H2O (R00274, EC 1.11.1.9). Catalysed by glutathione peroxidase: UFO1_0385, UFO1_4574.
L-Fucose <=> L-Fuculose (R03163, EC 5.3.1.25, 5.3.1.3). Catalysed by L-fucose/D-arabinose isomerase: UFO1_2984.
L-Fuculose 1-phosphate <=> Glycerone phosphate. L-Fuculose 1-phosphate <=> Glycerone phosphate + (S)-Lactaldehyde (R02262, EC 4.1.2.17). Catalysed by L-fuculose-phosphate aldolase: UFO1_2351, UFO1_2985.
(R)-Malate <=> Pyruvate. (R)-Malate + NAD+ <=> Pyruvate + CO2 + NADH + H+ (R00215, EC 1.1.1.83). Catalysed by tartrate dehydrogenase/decarboxylase / D-malate dehydrogenase: UFO1_0875.
(R,R)-Tartaric acid <=> Oxaloacetate. (R,R)-Tartaric acid <=> Oxaloacetate + H2O (R00339, EC 4.2.1.32). Catalysed by L(+)-tartrate dehydratase alpha subunit: UFO1_3514; L(+)-tartrate dehydratase beta subunit: UFO1_3513.
4-Hydroxy-2-oxoglutarate <=> Glyoxylate. 4-Hydroxy-2-oxoglutarate <=> Pyruvate + Glyoxylate (R00470, EC 4.1.3.42). Catalysed by 2-dehydro-3-deoxyphosphogluconate aldolase / (4S)-4-hydroxy-2-oxoglutarate aldolase: UFO1_0363, UFO1_3800, UFO1_3828.
L-Asparagine <=> L-Aspartate. L-Asparagine + H2O <=> L-Aspartate + Ammonia (R00485, EC 3.5.1.1). Catalysed by L-asparaginase: UFO1_0174.
L-Asparagine <=> L-Aspartate. ATP + L-Aspartate + L-Glutamine + H2O <=> AMP + Diphosphate + L-Asparagine + L-Glutamate (R00578, EC 6.3.5.4). Catalysed by asparagine synthase (glutamine-hydrolysing): UFO1_1030.
ITP <=> IMP. ITP + H2O <=> IMP + Diphosphate (R00720, EC 3.6.1.66). Catalysed by XTP/dITP diphosphohydrolase: UFO1_3083.
ITP <=> IDP. ATP + IDP <=> ADP + ITP (R00722, EC 2.7.4.6). Catalysed by nucleoside-diphosphate kinase: UFO1_2043.
Ethanol <=> Acetaldehyde. Ethanol + NADP+ <=> Acetaldehyde + NADPH + H+ (R00746, EC 1.1.1.2). Catalysed by alcohol dehydrogenase (NADP+): UFO1_2988.
Ethanol <=> Acetaldehyde. Ethanol + NAD+ <=> Acetaldehyde + NADH + H+ (R00754, EC 1.1.1.1). Catalysed by alcohol dehydrogenase: UFO1_1105.
Maltose 6'-phosphate <=> D-Glucose 6-phosphate. H2O + Maltose 6'-phosphate <=> D-Glucose + D-Glucose 6-phosphate (R00838, EC 3.2.1.122). Catalysed by maltose-6'-phosphate glucosidase: UFO1_3574.
D-Sorbitol <=> D-Fructose. D-Sorbitol + NAD+ <=> D-Fructose + NADH + H+ (R00875, EC 1.1.1.14). Catalysed by L-iditol 2-dehydrogenase: UFO1_1233, UFO1_2989, UFO1_3935.
Dolichyl phosphate D-mannose <=> GDP-mannose + Dolichyl phosphate. GDP-mannose + Dolichyl phosphate <=> GDP + Dolichyl phosphate D-mannose (R01009, EC 2.4.1.83). Catalysed by dolichol-phosphate mannosyltransferase: UFO1_0951.
D-Ribose <=> D-Ribose 5-phosphate. ATP + D-Ribose <=> ADP + D-Ribose 5-phosphate (R01051, EC 2.7.1.15). Catalysed by ribokinase: UFO1_0638, UFO1_1261.
ADP-ribose <=> D-Ribose 5-phosphate. ADP-ribose + H2O <=> AMP + D-Ribose 5-phosphate (R01054, EC 3.6.1.13, 3.6.1.-). Catalysed by ADP-ribose diphosphatase: UFO1_1967.
Butanoylphosphate <=> Butanoyl-CoA. Butanoyl-CoA + Orthophosphate <=> CoA + Butanoylphosphate (R01174, EC 2.3.1.19). Catalysed by phosphate butyryltransferase: UFO1_0998.
O-Acetyl-L-homoserine <=> L-Homocysteine. O-Acetyl-L-homoserine + Hydrogen sulfide <=> L-Homocysteine + Acetate (R01287, EC 2.5.1.49). Catalysed by O-acetylhomoserine (thiol)-lyase: UFO1_2721, UFO1_2855, UFO1_3199.
D-Xylonate <=> 2-Dehydro-3-deoxy-D-xylonate. D-Xylonate <=> 2-Dehydro-3-deoxy-D-xylonate + H2O (R02429, EC 4.2.1.82). Catalysed by xylonate dehydratase: UFO1_3480.
D-Xylose <=> D-Xylulose (R01432, EC 5.3.1.5). Catalysed by xylose isomerase: UFO1_4775.
Cob(I)alamin <=> Cobamide coenzyme. ATP + Cob(I)alamin <=> Triphosphate + Cobamide coenzyme (R01492, EC 2.5.1.17). Catalysed by cob(I)alamin adenosyltransferase: UFO1_2044, UFO1_3825; cob(I)alamin adenosyltransferase: UFO1_1007, UFO1_2028.
Deoxycytidine <=> dCMP. dCMP + H2O <=> Deoxycytidine + Orthophosphate (R01664, EC 3.1.3.5). Catalysed by 5'-nucleotidase: UFO1_3592; 5'/3'-nucleotidase: UFO1_2357.
Butanoylphosphate <=> Butanoic acid. ATP + Butanoic acid <=> ADP + Butanoylphosphate (R01688, EC 2.7.2.7). Catalysed by butyrate kinase: UFO1_0997.
Butanoic acid <=> Butanoyl-CoA. Butanoyl-CoA + Acetate <=> Butanoic acid + Acetyl-CoA (R01179, EC 2.8.3.8). Catalysed by acetate CoA/acetoacetate CoA-transferase alpha subunit: UFO1_0089, UFO1_0204, UFO1_1429, UFO1_1646, UFO1_3095; acetate CoA/acetoacetate CoA-transferase beta subunit: UFO1_0205, UFO1_1430, UFO1_1647, UFO1_3094.
Pyridoxal <=> Pyridoxamine. Pyridoxamine + H2O + Oxygen <=> Pyridoxal + Ammonia + Hydrogen peroxide (R01710, EC 1.4.3.5). Catalysed by pyridoxamine 5'-phosphate oxidase: UFO1_2854.
Pyridoxal <=> Pyridoxine. Pyridoxine + Oxygen <=> Pyridoxal + Hydrogen peroxide (R01711, EC 1.4.3.5). Catalysed by pyridoxamine 5'-phosphate oxidase: UFO1_2854.
(R)-S-Lactoylglutathione <=> (R)-Lactate. (R)-S-Lactoylglutathione + H2O <=> Glutathione + (R)-Lactate (R01736, EC 3.1.2.6). Catalysed by hydroxyacylglutathione hydrolase: UFO1_1914.
O-Acetyl-L-homoserine <=> L-Homoserine. Acetyl-CoA + L-Homoserine <=> CoA + O-Acetyl-L-homoserine (R01776, EC 2.3.1.31). Catalysed by homoserine O-acetyltransferase/O-succinyltransferase: UFO1_3200; homoserine O-succinyltransferase/O-acetyltransferase: UFO1_2866.
D-Glucosamine <=> D-Glucosamine 6-phosphate. ATP + D-Glucosamine <=> ADP + D-Glucosamine 6-phosphate (R01961, EC 2.7.1.1). Catalysed by hexokinase: UFO1_4440.
O-Acetyl-L-homoserine <=> L-Homocysteine. O-Acetyl-L-homoserine + Thiosulfate + Thioredoxin + H+ <=> L-Homocysteine + Sulfite + Thioredoxin disulfide + Acetate (R02026). Catalysed by cystathionine gamma-synthase: UFO1_0916, UFO1_1357; O-acetylhomoserine (thiol)-lyase: UFO1_2721, UFO1_2855, UFO1_3199.
Propane-1,2-diol <=> (S)-Lactaldehyde. Propane-1,2-diol + NAD+ <=> (S)-Lactaldehyde + NADH + H+ (R02257, EC 1.1.1.77). Catalysed by lactaldehyde reductase: UFO1_0900.
(S)-Lactaldehyde <=> (S)-Lactate. (S)-Lactaldehyde + NAD+ + H2O <=> (S)-Lactate + NADH + H+ (R01446, EC 1.2.1.22). Catalysed by lactaldehyde dehydrogenase / glycolaldehyde dehydrogenase: UFO1_0400.
(S)-Lactaldehyde <=> Methylglyoxal. (S)-Lactaldehyde + NADP+ <=> Methylglyoxal + NADPH + H+ (R02260, EC 1.1.1.283). Catalysed by methylglyoxal/glyoxal reductase: UFO1_0239.
(S)-Lactaldehyde <=> Methylglyoxal. (S)-Lactaldehyde + NAD+ <=> Methylglyoxal + NADH + H+ (R10715, EC 1.1.1.6). Catalysed by glycerol dehydrogenase: UFO1_1436.
Nicotinamide-beta-riboside <=> Nicotinamide. Nicotinamide-beta-riboside + Orthophosphate <=> Nicotinamide + alpha-D-Ribose 1-phosphate (R02294, EC 2.4.2.1). Catalysed by purine-nucleoside phosphorylase: UFO1_1342; purine-nucleoside phosphorylase: UFO1_1301.
Nicotinamide-beta-riboside <=> Nicotinamide D-ribonucleotide. Nicotinamide D-ribonucleotide + H2O <=> Nicotinamide-beta-riboside + Orthophosphate (R02323, EC 3.1.3.5). Catalysed by 5'-nucleotidase: UFO1_3592; 5'/3'-nucleotidase: UFO1_2357.
Nicotinamide D-ribonucleotide <=> NAD+. NAD+ + H2O <=> AMP + Nicotinamide D-ribonucleotide (R00103, EC 3.6.1.22). Catalysed by NAD+ diphosphatase: UFO1_1831.
Nicotinamide D-ribonucleotide <=> NAD+. ATP + Nicotinamide D-ribonucleotide <=> Diphosphate + NAD+ (R00137, EC 2.7.7.18). Catalysed by nicotinate-nucleotide adenylyltransferase: UFO1_2899.
Propane-1,2-diol <=> Propanal. Propane-1,2-diol <=> Propanal + H2O (R02376, EC 4.2.1.28). Catalysed by propanediol dehydratase large subunit: UFO1_1115; propanediol dehydratase medium subunit: UFO1_1116; propanediol dehydratase small subunit: UFO1_1117.
L-Rhamnose <=> L-Rhamnulose (R02437, EC 5.3.1.14). Catalysed by L-rhamnose isomerase: UFO1_0893.
L-Rhamnulose <=> L-Rhamnulose 1-phosphate. ATP + L-Rhamnulose <=> ADP + L-Rhamnulose 1-phosphate (R03014, EC 2.7.1.5). Catalysed by rhamnulokinase: UFO1_0892, UFO1_2983.
L-Rhamnulose 1-phosphate <=> Glycerone phosphate. L-Rhamnulose 1-phosphate <=> Glycerone phosphate + (S)-Lactaldehyde (R02263, EC 4.1.2.19). Catalysed by rhamnulose-1-phosphate aldolase: UFO1_0894.
Deoxycytidine <=> Deoxyuridine. Deoxycytidine + H2O <=> Deoxyuridine + Ammonia (R02485, EC 3.5.4.5). Catalysed by cytidine deaminase: UFO1_2692.
Deoxyuridine <=> dUMP. dUMP + H2O <=> Deoxyuridine + Orthophosphate (R02102, EC 3.1.3.5). Catalysed by 5'-nucleotidase: UFO1_3592; 5'/3'-nucleotidase: UFO1_2357.
Deoxyuridine <=> Uracil. Deoxyuridine + Orthophosphate <=> Uracil + 2-Deoxy-D-ribose 1-phosphate (R02484, EC 2.4.2.2, 2.4.2.3, 2.4.2.1). Catalysed by pyrimidine-nucleoside phosphorylase: UFO1_1971; uridine phosphorylase: UFO1_3666; purine-nucleoside phosphorylase: UFO1_1342; purine-nucleoside phosphorylase: UFO1_1301.
(R)-S-Lactoylglutathione <=> Methylglyoxal. (R)-S-Lactoylglutathione <=> Glutathione + Methylglyoxal (R02530, EC 4.4.1.5). Catalysed by lactoylglutathione lyase: UFO1_0327, UFO1_0982, UFO1_3420, UFO1_3627.
Mannitol <=> D-Mannitol 1-phosphate. Protein N(pi)-phospho-L-histidine + Mannitol <=> Protein histidine + D-Mannitol 1-phosphate (R02704, EC 2.7.1.197). Catalysed by mannitol PTS system EIICBA or EIICB component: UFO1_0938, UFO1_0940.
beta-D-Fructose 6-phosphate <=> alpha-D-Glucose 6-phosphate. alpha-D-Glucose 6-phosphate <=> beta-D-Fructose 6-phosphate (R02740, EC 5.3.1.9). Catalysed by glucose-6-phosphate isomerase: UFO1_3741, UFO1_4138.
2-Deoxy-D-ribose 1-phosphate <=> 2-Deoxy-D-ribose 5-phosphate (R02749, EC 5.4.2.7). Catalysed by phosphopentomutase: UFO1_1809.
2-Deoxy-D-ribose 5-phosphate <=> D-Glyceraldehyde 3-phosphate. 2-Deoxy-D-ribose 5-phosphate <=> D-Glyceraldehyde 3-phosphate + Acetaldehyde (R01066, EC 4.1.2.4). Catalysed by deoxyribose-phosphate aldolase: UFO1_0069, UFO1_0644, UFO1_3933.
2-Deoxy-D-ribose 5-phosphate <=> Deoxyribose. 2-Deoxy-D-ribose 5-phosphate + ADP <=> Deoxyribose + ATP (R02750, EC 2.7.1.15). Catalysed by ribokinase: UFO1_0638, UFO1_1261.
3-Oxoacyl-[acyl-carrier protein] <=> (3R)-3-Hydroxyacyl-[acyl-carrier protein]. (3R)-3-Hydroxyacyl-[acyl-carrier protein] + NADP+ <=> 3-Oxoacyl-[acyl-carrier protein] + NADPH + H+ (R02767, EC 1.1.1.100). Catalysed by 3-oxoacyl-[acyl-carrier protein] reductase: UFO1_1421, UFO1_2065, UFO1_3687, UFO1_3728.
(3R)-3-Hydroxyacyl-[acyl-carrier protein] <=> trans-2,3-Dehydroacyl-[acyl-carrier protein]. (3R)-3-Hydroxyacyl-[acyl-carrier protein] <=> trans-2,3-Dehydroacyl-[acyl-carrier protein] + H2O (R10208, EC 4.2.1.59). Catalysed by 3-hydroxyacyl-[acyl-carrier-protein] dehydratase: UFO1_3284, UFO1_4224.
UDP-N-acetylmuramoyl-L-alanine <=> UDP-N-acetylmuramoyl-L-alanyl-D-glutamate. ATP + UDP-N-acetylmuramoyl-L-alanine + D-Glutamate <=> ADP + Orthophosphate + UDP-N-acetylmuramoyl-L-alanyl-D-glutamate (R02783, EC 6.3.2.9). Catalysed by UDP-N-acetylmuramoylalanine--D-glutamate ligase: UFO1_2517.
UDP-N-acetylmuramoyl-L-alanyl-gamma-D-glutamyl-L-lysine <=> UDPMurNAc(oyl-L-Ala-D-gamma-Glu-L-Lys-D-Ala-D-Ala). ATP + UDP-N-acetylmuramoyl-L-alanyl-gamma-D-glutamyl-L-lysine + D-Alanyl-D-alanine <=> ADP + Orthophosphate + UDPMurNAc(oyl-L-Ala-D-gamma-Glu-L-Lys-D-Ala-D-Ala) (R04573, EC 6.3.2.10). Catalysed by UDP-N-acetylmuramoyl-tripeptide--D-alanyl-D-alanine ligase: UFO1_2519.
UDPMurNAc(oyl-L-Ala-D-gamma-Glu-L-Lys-D-Ala-D-Ala) <=> MurAc(oyl-L-Ala-D-gamma-Glu-L-Lys-D-Ala-D-Ala)-diphospho-undecaprenol. UDPMurNAc(oyl-L-Ala-D-gamma-Glu-L-Lys-D-Ala-D-Ala) + di-trans,poly-cis-Undecaprenyl phosphate <=> UMP + MurAc(oyl-L-Ala-D-gamma-Glu-L-Lys-D-Ala-D-Ala)-diphospho-undecaprenol (R05629, EC 2.7.8.13). Catalysed by phospho-N-acetylmuramoyl-pentapeptide-transferase: UFO1_2518.
MurAc(oyl-L-Ala-D-gamma-Glu-L-Lys-D-Ala-D-Ala)-diphospho-undecaprenol <=> Undecaprenyl-diphospho-N-acetylmuramoyl-(N-acetylglucosamine)-L-alanyl-gamma-D-glutamyl-L-lysyl-D-alanyl-D-alanine. MurAc(oyl-L-Ala-D-gamma-Glu-L-Lys-D-Ala-D-Ala)-diphospho-undecaprenol + UDP-N-acetyl-alpha-D-glucosamine <=> Undecaprenyl-diphospho-N-acetylmuramoyl-(N-acetylglucosamine)-L-alanyl-gamma-D-glutamyl-L-lysyl-D-alanyl-D-alanine + UDP (R05662, EC 2.4.1.227). Catalysed by UDP-N-acetylglucosamine--N-acetylmuramyl-(pentapeptide) pyrophosphoryl-undecaprenol N-acetylglucosamine transferase: UFO1_2515.
XTP <=> Xanthosine 5'-phosphate. XTP + H2O <=> Xanthosine 5'-phosphate + Diphosphate (R02720, EC 3.6.1.66). Catalysed by XTP/dITP diphosphohydrolase: UFO1_3083.
Pantetheine <=> Pantetheine 4'-phosphate. ATP + Pantetheine <=> ADP + Pantetheine 4'-phosphate (R02971, EC 2.7.1.33). Catalysed by type III pantothenate kinase: UFO1_0505.
UDP-N-acetylmuramoyl-L-alanine <=> UDP-N-acetylmuramate. ATP + UDP-N-acetylmuramate + L-Alanine <=> ADP + Orthophosphate + UDP-N-acetylmuramoyl-L-alanine (R03193, EC 6.3.2.8). Catalysed by UDP-N-acetylmuramate--alanine ligase: UFO1_2514.
O-Acetyl-L-homoserine <=> L-Cystathionine. O-Acetyl-L-homoserine + L-Cysteine <=> L-Cystathionine + Acetate (R03217, EC 2.5.1.48). Catalysed by cystathionine gamma-synthase: UFO1_0916, UFO1_1357.
2-Carboxy-2,5-dihydro-5-oxofuran-2-acetate <=> 3-Carboxy-cis,cis-muconate (R03307, EC 5.5.1.2). Catalysed by 3-carboxy-cis,cis-muconate cycloisomerase: UFO1_0711.
2-Carboxy-2,5-dihydro-5-oxofuran-2-acetate <=> 2-Oxo-2,3-dihydrofuran-5-acetate. 2-Carboxy-2,5-dihydro-5-oxofuran-2-acetate <=> 2-Oxo-2,3-dihydrofuran-5-acetate + CO2 (R03470, EC 4.1.1.44). Catalysed by 4-carboxymuconolactone decarboxylase: UFO1_0745, UFO1_1064.
2',3'-Cyclic AMP <=> 3'-AMP. 2',3'-Cyclic AMP + H2O <=> 3'-AMP (R03537, EC 3.1.4.16). Catalysed by 2',3'-cyclic-nucleotide 2'-phosphodiesterase: UFO1_2167.
3'-AMP <=> Adenosine. 3'-AMP + H2O <=> Adenosine + Orthophosphate (R01562, EC 3.1.3.6). Catalysed by 5'/3'-nucleotidase: UFO1_2357.
2',3'-Cyclic UMP <=> 3'-UMP. 2',3'-Cyclic UMP + H2O <=> 3'-UMP (R03538, EC 3.1.4.16). Catalysed by 2',3'-cyclic-nucleotide 2'-phosphodiesterase: UFO1_2167.
3'-UMP <=> Uridine. 3'-UMP + H2O <=> Uridine + Orthophosphate (R01877, EC 3.1.3.6). Catalysed by 5'/3'-nucleotidase: UFO1_2357.
Carbamate <=> Carbamoyl phosphate. ATP + Carbamate <=> ADP + Carbamoyl phosphate (R01395, EC 2.7.2.2, 6.3.5.5). Catalysed by carbamate kinase: UFO1_0277, UFO1_1846; carbamoyl-phosphate synthase large subunit: UFO1_1604; carbamoyl-phosphate synthase small subunit: UFO1_1603.
D-Allose 6-phosphate <=> D-Allulose 6-phosphate (R09030, EC 5.3.1.6). Catalysed by ribose 5-phosphate isomerase B: UFO1_3932, UFO1_4283.
L-Selenocysteine <=> L-Alanine + Hydrogen selenide. L-Selenocysteine + Reduced acceptor <=> Hydrogen selenide + L-Alanine + Acceptor (R03599, EC 4.4.1.16). Catalysed by cysteine desulfurase / selenocysteine lyase: UFO1_1747, UFO1_4549, UFO1_4610.
Hydrogen selenide <=> Selenophosphoric acid. ATP + Hydrogen selenide + H2O <=> AMP + Selenophosphoric acid + Orthophosphate (R03595, EC 2.7.9.3). Catalysed by selenide, water dikinase: UFO1_1853.
Glutaminyl-tRNA <=> L-Glutamine. ATP + L-Glutamine + tRNA(Gln) <=> AMP + Diphosphate + Glutaminyl-tRNA (R03652, EC 6.1.1.18). Catalysed by glutaminyl-tRNA synthetase: UFO1_4722.
Phylloquinone <=> Phylloquinol. Phylloquinone + NADH + H+ <=> Phylloquinol + NAD+ (R03816, EC 1.6.5.2). Catalysed by NAD(P)H dehydrogenase (quinone): UFO1_3553.
Glutaminyl-tRNA <=> L-Glutamyl-tRNA(Gln). Glutaminyl-tRNA + L-Glutamate + Orthophosphate + ADP <=> L-Glutamyl-tRNA(Gln) + L-Glutamine + ATP + H2O (R03905, EC 6.3.5.7). Catalysed by aspartyl-tRNA(Asn)/glutamyl-tRNA(Gln) amidotransferase subunit A: UFO1_1442; aspartyl-tRNA(Asn)/glutamyl-tRNA(Gln) amidotransferase subunit B: UFO1_1443; aspartyl-tRNA(Asn)/glutamyl-tRNA(Gln) amidotransferase subunit C: UFO1_1441.
L-Glutamyl-tRNA(Gln) <=> L-Glutamate. ATP + L-Glutamate + tRNA(Gln) <=> AMP + Diphosphate + L-Glutamyl-tRNA(Gln) (R03651, EC 6.1.1.24). Catalysed by nondiscriminating glutamyl-tRNA synthetase: UFO1_0540.
2',3'-Cyclic CMP <=> 3'-CMP. 2',3'-Cyclic CMP + H2O <=> 3'-CMP (R03929, EC 3.1.4.16). Catalysed by 2',3'-cyclic-nucleotide 2'-phosphodiesterase: UFO1_2167.
3'-CMP <=> Cytidine. 3'-CMP + H2O <=> Cytidine + Orthophosphate (R02370, EC 3.1.3.6). Catalysed by 5'/3'-nucleotidase: UFO1_2357.
2-Methylbut-2-enoyl-CoA <=> (S)-2-Methylbutanoyl-CoA. (S)-2-Methylbutanoyl-CoA + Acceptor <=> 2-Methylbut-2-enoyl-CoA + Reduced acceptor (R03172, EC 1.3.8.1). Catalysed by butyryl-CoA dehydrogenase: UFO1_3172, UFO1_3313.
O-1-Alk-1-enyl-2-acyl-sn-glycero-3-phosphoethanolamine <=> 1-Alkenyl-2-acylglycerol. O-1-Alk-1-enyl-2-acyl-sn-glycero-3-phosphoethanolamine + H2O <=> 1-Alkenyl-2-acylglycerol + Ethanolamine phosphate (R07381, EC 3.1.4.3). Catalysed by phospholipase C: UFO1_3703.
Phenylpropanoate <=> trans-Cinnamate. Phenylpropanoate + NAD+ <=> trans-Cinnamate + NADH + H+ (R02252, EC 1.3.1.31). Catalysed by 2-enoate reductase: UFO1_0119, UFO1_3384.
L-Selenocysteine <=> L-Selenocystathionine. O-Phosphorylhomoserine + L-Selenocysteine <=> L-Selenocystathionine + Orthophosphate (R04944, EC 2.5.1.48). Catalysed by cystathionine gamma-synthase: UFO1_0916, UFO1_1357.
L-Selenocystathionine <=> Selenohomocysteine. L-Selenocystathionine + H2O <=> Selenohomocysteine + Ammonia + Pyruvate (R04941, EC 4.4.1.13). Catalysed by cysteine-S-conjugate beta-lyase: UFO1_1057, UFO1_1804, UFO1_2651, UFO1_2888, UFO1_3605.
Selenohomocysteine <=> L-Selenomethionine. Selenohomocysteine + 5-Methyltetrahydropteroyltri-L-glutamate <=> L-Selenomethionine + Tetrahydropteroyltri-L-glutamate (R09365, EC 2.1.1.13). Catalysed by 5-methyltetrahydrofolate--homocysteine methyltransferase: UFO1_4492.
L-Selenomethionine <=> Methaneselenol. L-Selenomethionine + H2O <=> Methaneselenol + Ammonia + 2-Oxobutanoate (R04770, EC 4.4.1.11). Catalysed by methionine-gamma-lyase: UFO1_1173, UFO1_2648.
L-Selenomethionine <=> Selenomethionyl-tRNA(Met). ATP + L-Selenomethionine + tRNA(Met) <=> AMP + Diphosphate + Selenomethionyl-tRNA(Met) (R04773, EC 6.1.1.10). Catalysed by methionyl-tRNA synthetase: UFO1_4320.
L-Selenocysteine <=> L-Selenocystathionine. O-Succinyl-L-homoserine + L-Selenocysteine <=> L-Selenocystathionine + Succinate (R04946, EC 2.5.1.48). Catalysed by cystathionine gamma-synthase: UFO1_0916, UFO1_1357.
2',3'-Cyclic GMP <=> Guanosine 3'-phosphate. 2',3'-Cyclic GMP + H2O <=> Guanosine 3'-phosphate (R05135, EC 3.1.4.16). Catalysed by 2',3'-cyclic-nucleotide 2'-phosphodiesterase: UFO1_2167.
Guanosine 3'-phosphate <=> Guanosine. Guanosine 3'-phosphate + H2O <=> Guanosine + Orthophosphate (R02148, EC 3.1.3.6). Catalysed by 5'/3'-nucleotidase: UFO1_2357.
trans-3-Chloroallyl aldehyde <=> trans-3-Chloro-2-propene-1-ol. trans-3-Chloro-2-propene-1-ol + NAD+ <=> trans-3-Chloroallyl aldehyde + NADH + H+ (R05233, EC 1.1.1.1). Catalysed by alcohol dehydrogenase: UFO1_1105.
cis-3-Chloroallyl aldehyde <=> cis-3-Chloro-2-propene-1-ol. cis-3-Chloro-2-propene-1-ol + NAD+ <=> cis-3-Chloroallyl aldehyde + NADH + H+ (R05234, EC 1.1.1.1). Catalysed by alcohol dehydrogenase: UFO1_1105.
D-Galactarate <=> 5-Dehydro-4-deoxy-D-glucarate. D-Galactarate <=> 5-Dehydro-4-deoxy-D-glucarate + H2O (R05608, EC 4.2.1.42). Catalysed by galactarate dehydratase: UFO1_4662.
Cobalt-precorrin 3 <=> Cobalt-precorrin 4. Cobalt-precorrin 3 + S-Adenosyl-L-methionine <=> Cobalt-precorrin 4 + S-Adenosyl-L-homocysteine (R05809, EC 2.1.1.131). Catalysed by precorrin-3B C17-methyltransferase / cobalt-factor III methyltransferase: UFO1_2216.
D-Sorbitol <=> Sorbitol 6-phosphate. Protein N(pi)-phospho-L-histidine + D-Sorbitol <=> Protein histidine + Sorbitol 6-phosphate (R05820, EC 2.7.1.198). Catalysed by glucitol/sorbitol PTS system EIIA component: UFO1_3497; glucitol/sorbitol PTS system EIIB component: UFO1_3498; glucitol/sorbitol PTS system EIIC component: UFO1_3499.
Sorbitol 6-phosphate <=> Sorbose 1-phosphate. Sorbitol 6-phosphate + NADP+ <=> Sorbose 1-phosphate + NADPH + H+ (R03234, EC 1.1.1.-). Catalysed by L-sorbose 1-phosphate reductase: UFO1_0942.
Sorbitol 6-phosphate <=> D-Fructose 6-phosphate. Sorbitol 6-phosphate + NAD+ <=> D-Fructose 6-phosphate + NADH + H+ (R07133, EC 1.1.1.140). Catalysed by sorbitol-6-phosphate 2-dehydrogenase: UFO1_3501.
L-Allothreonine <=> Glycine. L-Allothreonine <=> Glycine + Acetaldehyde (R06171, EC 4.1.2.48). Catalysed by threonine aldolase: UFO1_2815.
(R,R)-Tartaric acid <=> 2-Hydroxy-3-oxosuccinate. (R,R)-Tartaric acid + NAD+ <=> 2-Hydroxy-3-oxosuccinate + NADH + H+ (R06180, EC 1.1.1.93). Catalysed by tartrate dehydrogenase/decarboxylase / D-malate dehydrogenase: UFO1_0875.
N-Acetyl-D-galactosamine <=> N-Acetyl-D-galactosamine 6-phosphate. N-Acetyl-D-galactosamine + Protein N(pi)-phospho-L-histidine <=> N-Acetyl-D-galactosamine 6-phosphate + Protein histidine (R08366, EC 2.7.1.-). Catalysed by N-acetylgalactosamine PTS system EIIA component: UFO1_3949.
D-Galactosamine <=> D-Galactosamine 6-phosphate. D-Galactosamine + Protein N(pi)-phospho-L-histidine <=> D-Galactosamine 6-phosphate + Protein histidine (R08367, EC 2.7.1.-). Catalysed by N-acetylgalactosamine PTS system EIIA component: UFO1_3949; galactosamine PTS system EIIB component: UFO1_3952; galactosamine PTS system EIIC component: UFO1_3951; galactosamine PTS system EIID component: UFO1_3950.
1D-chiro-Inositol <=> 1-Keto-D-chiro-inositol. 1D-chiro-Inositol + NAD+ <=> 1-Keto-D-chiro-inositol + NADH + H+ (R09951, EC 1.1.1.369). Catalysed by myo-inositol 2-dehydrogenase / D-chiro-inositol 1-dehydrogenase: UFO1_1237, UFO1_3145, UFO1_3150, UFO1_3161, UFO1_4613.
1-Keto-D-chiro-inositol <=> 2,4,6/3,5-Pentahydroxycyclohexanone (R09952, EC 5.3.99.11). Catalysed by 2-keto-myo-inositol isomerase: UFO1_1236, UFO1_3158.
scyllo-Inositol <=> 2,4,6/3,5-Pentahydroxycyclohexanone. scyllo-Inositol + NADP+ <=> 2,4,6/3,5-Pentahydroxycyclohexanone + NADPH + H+ (R09954, EC 1.1.1.-). Catalysed by scyllo-inositol 2-dehydrogenase (NADP+): UFO1_3235.
Propane-1,2-diol <=> Hydroxyacetone. Propane-1,2-diol + NAD+ <=> Hydroxyacetone + NADH + H+ (R10717, EC 1.1.1.6). Catalysed by glycerol dehydrogenase: UFO1_1436.
L-Allothreonine <=> L-2-Amino-3-oxobutanoic acid. L-Allothreonine + NADP+ <=> L-2-Amino-3-oxobutanoic acid + NADPH + H+ (R10851, EC 1.1.1.381). Catalysed by 3-hydroxy acid dehydrogenase / malonic semialdehyde reductase: UFO1_0979.
(S)-2-Aminobutanoate <=> 2-Oxobutanoate. (S)-2-Aminobutanoate + 2-Oxoglutarate <=> 2-Oxobutanoate + L-Glutamate (R10991, EC 2.6.1.42). Catalysed by branched-chain amino acid aminotransferase: UFO1_0621, UFO1_4578.
Acyl-[acyl-carrier protein] <=> Acyl phosphate. Acyl-[acyl-carrier protein] + Orthophosphate <=> Acyl phosphate + Acyl-carrier protein (R12240, EC 2.3.1.274). Catalysed by phosphate acyltransferase: UFO1_2061.
2-Dehydro-3-deoxy-L-fuconate <=> (S)-Lactaldehyde. 2-Dehydro-3-deoxy-L-fuconate <=> Pyruvate + (S)-Lactaldehyde (R13181, EC 4.1.2.64). Catalysed by 2-dehydro-3-deoxy-L-fuconate aldolase: UFO1_3478.
Acyl-[acyl-carrier protein] + Malonyl-[acyl-carrier protein] <=> 3-Oxoacyl-[acyl-carrier protein] + CO2 + Acyl-carrier protein (R02768, EC 2.3.1.179). Catalysed by 3-oxoacyl-[acyl-carrier-protein] synthase II: UFO1_1148, UFO1_2068.

Other genes on the map
UFO1_4265: ATP synthase subunit a [K02108]
UFO1_4263: ATP synthase subunit b [K02109]
UFO1_4264: ATP synthase subunit c [K02110]
UFO1_4261: ATP synthase subunit alpha [K02111; EC 7.1.2.2, 7.2.2.1]
UFO1_4259: ATP synthase subunit beta [K02112; EC 7.1.2.2, 7.2.2.1]
UFO1_4262: ATP synthase subunit delta [K02113]
UFO1_4258: ATP synthase epsilon chain [K02114]
UFO1_4260: ATP synthase gamma chain [K02115]
UFO1_0639: RbsD or FucU transport [K02431; EC 5.1.3.29]
UFO1_1803: RbsD or FucU transport [K02431; EC 5.1.3.29]
UFO1_2991: RbsD or FucU transport [K02431; EC 5.1.3.29]
UFO1_3317: Glucosamine-6-phosphate deaminase [K02564; EC 3.5.99.6]
UFO1_4195: lipopolysaccharide heptosyltransferase II [K02841; EC 2.4.99.23]
UFO1_3927: NADH dehydrogenase (ubiquinone) [K03885; EC 1.6.5.9]
UFO1_4345: NADH dehydrogenase (ubiquinone) [K03885; EC 1.6.5.9]
UFO1_2382: penicillin-binding protein transpeptidase [K05364]
UFO1_1884: penicillin-binding protein, 1A family [K05366; EC 2.4.99.28, 3.4.16.4]
UFO1_2364: penicillin-binding protein, 1A family [K05366; EC 2.4.99.28, 3.4.16.4]
UFO1_0014: penicillin-binding protein 2 [K05515; EC 3.4.16.4]
UFO1_0171: penicillin-binding protein 2 [K05515; EC 3.4.16.4]
UFO1_2941: penicillin-binding protein 2 [K05515; EC 3.4.16.4]
UFO1_1972: Serine-type D-Ala-D-Ala carboxypeptidase [K07258; EC 3.4.16.4]
UFO1_1993: Serine-type D-Ala-D-Ala carboxypeptidase [K07258; EC 3.4.16.4]
UFO1_4712: Serine-type D-Ala-D-Ala carboxypeptidase [K07258; EC 3.4.16.4]
UFO1_4755: Serine-type D-Ala-D-Ala carboxypeptidase [K07258; EC 3.4.16.4]
UFO1_2521: putative PASTA sensor protein [K08384]
UFO1_4705: putative PASTA sensor protein [K08384]
UFO1_3636: beta-lactamase domain protein [K20257; EC 3.1.2.32]

Modules complete in this genome
Lysine biosynthesis, DAP aminotransferase pathway, aspartate => lysine (M00527)
Valine/isoleucine biosynthesis, pyruvate => valine / 2-oxobutanoate => isoleucine (M00019)
Serine biosynthesis, glycerate-3P => serine (M00020)
Cysteine biosynthesis, serine => cysteine (M00021)
Tryptophan biosynthesis, chorismate => tryptophan (M00023)
Tetrahydrofolate biosynthesis, GTP => THF (M00126)
C10-C20 isoprenoid biosynthesis, bacteria (M00364)
Histidine biosynthesis, PRPP => histidine (M00026)
Ornithine biosynthesis, glutamate => ornithine (M00028)
Adenine ribonucleotide biosynthesis, IMP => ADP,ATP (M00049)
Guanine ribonucleotide biosynthesis, IMP => GDP,GTP (M00050)
Pyrimidine ribonucleotide biosynthesis, UMP => UDP/UTP,CDP/CTP (M00052)
Polyamine biosynthesis, arginine => ornithine => putrescine (M00134)
beta-Oxidation, acyl-CoA synthesis (M00086)
Glucuronate degradation, glucuronate => pyruvate + glyceraldehyde-3P (M00061)
CMP-KDO biosynthesis, ribulose-5P => CMP-KDO (M00063)
C1-unit interconversion, prokaryotes (M00140)
Histidine degradation, histidine => N-formiminoglutamate => glutamate (M00045)
Citrate cycle, second carbon oxidation, 2-oxoglutarate => oxaloacetate (M00011)
Glycolysis, core module involving three-carbon compounds (M00002)
Gluconeogenesis, oxaloacetate => fructose-6P (M00003)
Pentose phosphate pathway (Pentose phosphate cycle) (M00004)
PRPP biosynthesis, ribose-5P => PRPP (M00005)
Pentose phosphate pathway, oxidative phase, glucose-6P => ribulose-5P (M00006)
Glycolysis (Embden-Meyerhof pathway), glucose => pyruvate (M00001)
NAD biosynthesis, aspartate => quinolinate => NAD (M00115)
Pentose phosphate pathway, non-oxidative phase, fructose-6P => ribose-5P (M00007)
Proline biosynthesis, glutamate => proline (M00015)
Methionine biosynthesis, aspartate => homoserine => methionine (M00017)
Threonine biosynthesis, aspartate => homoserine => threonine (M00018)
Coenzyme A biosynthesis, pantothenate => CoA (M00120)
Cobalamin biosynthesis, cobyrinate a,c-diamide => cobalamin (M00122)
C5 isoprenoid biosynthesis, non-mevalonate pathway (M00096)
UDP-Glc biosynthesis, Glc => UDP-Glc (M00549)
Glycine cleavage system (M00621)
UDP-Gal biosynthesis, Gal => UDP-Gal (M00554)
Dissimilatory nitrate reduction, nitrate => ammonia (M00530)
Isoleucine biosynthesis, threonine => 2-oxobutanoate => isoleucine (M00570)
Galacturonate degradation, bacteria, galacturonate => pyruvate + glyceraldehyde-3P (M00631)
F-type ATPase, prokaryotes and chloroplasts (M00157)
Phosphate acetyltransferase-acetate kinase pathway, acetyl-CoA => acetate (M00579)
Leucine biosynthesis, 2-oxoisovalerate => 2-oxoisocaproate (M00432)
Fatty acid biosynthesis, elongation (M00083)
Pyruvate oxidation, pyruvate => acetyl-CoA (M00307)
Phosphatidylethanolamine (PE) biosynthesis, PA => PS => PE (M00093)
Nitrogen fixation, nitrogen => ammonia (M00175)
Arginine biosynthesis, ornithine => arginine (M00844)
Heme biosynthesis, archaea, siroheme => heme (M00847)
dTDP-L-Rha biosynthesis, Glc-1P => dTDP-L-Rha (M00793)
Glycogen biosynthesis, glucose-1P => glycogen/starch (M00854)
UDP-L-FucNAc biosynthesis, UDP-GlcNAc => UDP-L-FucNAc (M00923)
UDP-GlcNAc biosynthesis, prokaryotes, Fru-6P => UDP-GlcNAc (M00909)
Adenine ribonucleotide degradation, AMP => Urate (M00958)
Pyridoxal phosphate biosynthesis, R5P + glyceraldehyde-3P + glutamine => pyridoxal-P (M00916)
Thiamine salvage pathway, HMP/HET => TMP (M00899)
Cobalamin biosynthesis, anaerobic, uroporphyrinogen III => sirohydrochlorin => cobyrinate a,c-diamide (M00924)
UDP-MurNAc biosynthesis, Fru-6P => UDP-MurNAc (M00995)
GDP-L-Fuc biosynthesis, GDP-Man => GDP-L-Fuc (M01016)
PreQ1 biosynthesis, GTP => 7-Aminomethyl-7-deazaguanine (M00988)
UDP-GlcA/GalA biosynthesis, UDP-Glc => UDP-GlcA => UDP-GalA (M00999)
GDP-Man biosynthesis, Man => GDP-Man (M01015)
GDP-Man biosynthesis, Fru-6P => GDP-Man (M01000)
